Valine, leucine and isoleucine degradation in Streptococcus pyogenes STAB1102
Subsystem of 1437008.3 (emmamglass/PATHGENN), a genome-scale metabolic model of Streptococcus pyogenes STAB1102. It holds 10 reactions and 3 genes.
The model file names no subsystems; reactions are grouped by the subsystem or pathway that their identifiers have in BiGG, VMH, KEGG or MetaCyc, so a group may be only a fragment of its pathway.
Identifiers like dex:HWD60_13890 are KEGG genes, often of other species, which seem to stand in for this genome's matching genes.

- Methacrylyl-CoA + H2O <=> (S)-3-Hydroxyisobutyryl-CoA in the cytosol. (S)-3-Hydroxyisobutyryl-CoA hydro-lyase (EC 4.2.1.17), encoded by dex:HWD60_13890.
- Dimethylacryloyl-CoA + H2O <=> 3-Hydroxyisovaleryl-CoA in the cytosol. Enoyl-Coa Hydratase, 3-Hydroxyisovaleryl-Coa Forming (EC 4.2.1.17), encoded by dex:HWD60_13890.
- 2-methyl-3-hydroxy-butyryl-CoA <=> Tiglyl-CoA + H2O in the cytosol. Unsaturated Acyl-Coa Hydratase (EC 4.2.1.17), encoded by dex:HWD60_13890.
- 2-Oxoglutarate + L-Valine <=> L-Glutamate + 3-Methyl-2-oxobutanoate in the cytosol. Valine Transaminase (EC 2.6.1.42, 2.6.1.6), encoded by spf:SpyM51094.
- L-Isoleucine + 2-Oxoglutarate <=> L-Glutamate + 3MOP in the cytosol. Isoleucine Transaminase (EC 2.6.1.42), encoded by spf:SpyM51094.
- L-Leucine + 2-Oxoglutarate <=> L-Glutamate + 4MOP in the cytosol. BRANCHED-CHAINAMINOTRANSFERLEU-RXN (EC 2.6.1.42, 2.6.1.6, 2.6.1.67), encoded by spf:SpyM51094.
- 4MOP + TPP + H+ <=> 3-Methyl-1-hydroxybutyl-TPP + CO2 in the cytosol. 3-methyl-2-oxobutanoate dehydrogenase, 4-Methyl-2-oxopentanoate transforming (EC 1.2.4.4), encoded by phm:PSMK_10410.
- 3MOP + TPP + H+ <=> 2-Methyl-1-hydroxybutyl-TPP + CO2 in the cytosol. 3-methyl-2-oxobutanoate dehydrogenase, 3-Methyl-2-oxopentanoate transforming (EC 1.2.4.4), encoded by phm:PSMK_10410.
- TPP + H+ + 3-Methyl-2-oxobutanoate <=> CO2 + 2-Methyl-1-hydroxypropyl-TPP in the cytosol. 3-methyl-2-oxobutanoate dehydrogenase (EC 1.2.4.4), encoded by phm:PSMK_10410.
- 2-Methyl-1-hydroxypropyl-TPP + Lipoamide <=> TPP + S-(2-Methylpropionyl)-dihydrolipoamide in the cytosol. 3-methyl-2-oxobutanoate dehydrogenase, 2-Methyl-1-hydroxypropyl-ThPP transforming (EC 1.2.4.4), encoded by phm:PSMK_10410.

Genes: phm:PSMK_10410, dex:HWD60_13890, spf:SpyM51094